De Novo Triacylglycerol Biosynthesis TG(14:1(9Z)/16:1(9Z)/16:1(9Z)) (SMP0095831, PW096854)

Organism: Drosophila melanogaster
Category: Metabolic

Description:
A triglyceride (TG, triacylglycerol, TAG, or triacylglyceride) is an ester derived from glycerol and three fatty acids. Triglycerides are the main constituents of body fat in humans and other animals, as well as vegetable fat (Wikipedia). De novo biosynthesis of triglycerides is also known as the phosphatidic acid pathway. All membrane-localized enzymes are coloured dark green in the image. First, dihydroxyacetone phosphate (or glycerone phosphate) from glycolysis is used by the cytoplasmic enzyme glycerol-3-phosphate dehydrogenase [NAD(+)] to synthesize sn-glycerol 3-phosphate. Second, the mitochondrial outer membrane enzyme glycerol-3-phosphate acyltransferase esterifies an acyl-group to the sn-1 position of sn-glycerol 3-phosphate to form 1-acyl-sn-glycerol 3-phosphate (lysophosphatidic acid or LPA). The next three steps are localized to the endoplasmic reticulum membrane. The enzyme 1-acyl-sn-glycerol-3-phosphate acyltransferase converts LPA into phosphatidic acid (1,2-diacyl-sn-glycerol 3-phosphate) by esterifying an acyl-group to the sn-2 position of the glycerol backbone. Next, phosphatidate phosphatase catalyzes the conversion of phosphatidic acid into diacylglycerol. Last, the enzyme diacylglycerol O-acyltransferase synthesizes triacylglycerol from diacylglycerol and a fatty acyl-CoA.

Proteins:
Putative phosphatidate phosphatase (wun, Q9V576); BcDNA.GH07066 (mino, Q9Y137); O-acyltransferase (CG8112, Q8MYW9); 1-acyl-sn-glycerol-3-phosphate acyltransferase (Agpat1, Q9VYJ4); Glycerol-3-phosphate dehydrogenase [NAD(+)], cytoplasmic (Gpdh, Q9VML0)

Metabolites:
Coenzyme A; DG(14:1(9Z)/16:1(9Z)/0:0); Dihydroxyacetone phosphate; Glycerol 3-phosphate; Hydrogen Ion; LPA(14:1(9Z)/0:0); Myristoleoyl-CoA; NAD; NADH; PA(14:1(9Z)/16:1(9Z)); Palmitoleyl-CoA; Phosphate; TG(14:1(9Z)/16:1(9Z)/16:1(9Z)); Water

Steps:
1. NADH + Dihydroxyacetone phosphate + Hydrogen Ion => NAD + Glycerol 3-phosphate; catalysed by Glycerol-3-phosphate dehydrogenase [NAD(+)], cytoplasmic (Gpdh)
2. Myristoleoyl-CoA + Glycerol 3-phosphate => Coenzyme A + LPA(14:1(9Z)/0:0); catalysed by BcDNA.GH07066 (mino)
3. Transport: LPA(14:1(9Z)/0:0) [Mitochondrial Outer Membrane] => LPA(14:1(9Z)/0:0) [Endoplasmic Reticulum Membrane]
4. LPA(14:1(9Z)/0:0) + Palmitoleyl-CoA => Coenzyme A + PA(14:1(9Z)/16:1(9Z)); catalysed by 1-acyl-sn-glycerol-3-phosphate acyltransferase (Agpat1)
5. PA(14:1(9Z)/16:1(9Z)) + Water => Phosphate + DG(14:1(9Z)/16:1(9Z)/0:0); catalysed by Phosphatidate phosphatase (wun)
6. Palmitoleyl-CoA + DG(14:1(9Z)/16:1(9Z)/0:0) => Coenzyme A + TG(14:1(9Z)/16:1(9Z)/16:1(9Z)); catalysed by O-acyltransferase (CG8112)

Linked pathways:
Glycolysis via Dihydroxyacetone phosphate